A KEGG organism pathway
Organism: Methanobacterium sp. BRmetb2 (Prokaryotes > Archaea > Methanobacteriota > Methanobacterium)
Derived from the reference map by orthology, which does not show that the pathway is active here.

## Reactions
- Phenylacetic acid => Phenylacetyl-CoA. ATP + Phenylacetic acid + CoA <=> AMP + Diphosphate + Phenylacetyl-CoA (R02539, EC 6.2.1.30). Catalysed by phenylacetate-CoA ligase: CIT01_08320, CIT01_09880.
- Phenylacetyl-CoA => Phenylacetic acid. Phenylacetyl-CoA + H2O <=> Phenylacetic acid + CoA (R09840, EC 3.1.2.-). Catalysed by acyl-CoA thioesterase: CIT01_08150.
- Phenylpyruvate <=> L-Phenylalanine. L-Phenylalanine + 2-Oxoglutarate <=> Phenylpyruvate + L-Glutamate (R00694, EC 2.6.1.1, 2.6.1.9). Catalysed by aspartate aminotransferase: CIT01_08535; histidinol-phosphate aminotransferase: CIT01_06525.

The pathway described above: Phenylalanine metabolism - Methanobacterium sp. BRmetb2
KEGG pathway mett00360
Class: Metabolism > Amino acid metabolism
